A KEGG organism pathway
Organism: Paenarthrobacter sp. YJN-5 (Prokaryotes > Bacteria > Actinomycetota > Paenarthrobacter)
Projected from a reference pathway through KEGG orthologs, so not all of it need apply to this organism.
Only part of this genome's gene assignments is listed here.

Genes
mnmA (HMI59_07245): tRNA-uridine 2-sulfurtransferase [K00566; EC 2.8.1.13]
HMI59_07965: sulfurtransferase [K01011; EC 2.8.1.1, 2.8.1.2]
thiS (HMI59_07000): sulfur carrier protein [K03154]
moaC (HMI59_00855): cyclic pyranopterin monophosphate synthase [K03637; EC 4.6.1.17]
moaC (HMI59_13965): cyclic pyranopterin monophosphate synthase [K03637; EC 4.6.1.17]
moaA (HMI59_13990): GTP 3',8-cyclase [K03639; EC 4.1.99.22]
moeB (HMI59_07025): sulfur-carrier protein adenylyltransferase/sulfurtransferase [K21147; EC 2.7.7.80, 2.7.7.-, 2.8.1.11, 2.8.1.-]

This pathway is Sulfur relay system - Paenarthrobacter sp. YJN-5.
KEGG pathway payj04122
Class: Genetic Information Processing > Folding, sorting and degradation
